# Cardiolipin Biosynthesis CL(18:4(6Z,9Z,12Z,15Z)/16:0/18:2(9Z,12Z)/20:2(11Z,14Z)) (SMP0659656)

Organism: Rattus norvegicus
Category: Metabolite Pathway / Metabolic
Propagated by homology from SMP0219123

## Description
Cardiolipin (CL) is an important component of the inner mitochondrial membrane where it constitutes about 20% of the total lipid composition. It is essential for the optimal function of numerous enzymes that are involved in mitochondrial energy metabolism (Wikipedia). Cardiolipin biosynthesis occurs mainly in the mitochondria, but there also exists an alternative synthesis route for CDP-diacylglycerol that takes place in the endoplasmic reticulum. This second route may supplement this pathway. All membrane-localized enzymes are coloured dark green in the image. First, dihydroxyacetone phosphate (or glycerone phosphate) from glycolysis is used by the cytosolic enzyme glycerol-3-phosphate dehydrogenase [NAD(+)] to synthesize sn-glycerol 3-phosphate. Second, the mitochondrial outer membrane enzyme glycerol-3-phosphate acyltransferase esterifies an acyl-group to the sn-1 position of sn-glycerol 3-phosphate to form 1-acyl-sn-glycerol 3-phosphate (lysophosphatidic acid or LPA). Third, the enzyme 1-acyl-sn-glycerol-3-phosphate acyltransferase converts LPA into phosphatidic acid (PA or 1,2-diacyl-sn-glycerol 3-phosphate) by esterifying an acyl-group to the sn-2 position of the glycerol backbone. PA is then transferred to the inner mitochondrial membrane to continue cardiolipin synthesis. Fourth, magnesium-dependent phosphatidate cytidylyltransferase catalyzes the conversion of PA into CDP-diacylglycerol. Fifth, CDP-diacylglycerol--glycerol-3-phosphate 3-phosphatidyltransferase synthesizes phosphatidylglycerophosphate (PGP). Sixth, phosphatidylglycerophosphatase and protein-tyrosine phosphatase dephosphorylates PGP to form phosphatidylglycerol (PG). Last, cardiolipin synthase catalyzes the synthesis of cardiolipin by transferring a phosphatidyl group from a second CDP-diacylglycerol to PG. It requires a divalent metal cation cofactor.

## References
PMID 15057822, PMID 22673903, PMID 15489334, PMID 15632090